KBase model GCF_000165505.1: Valine, leucine and isoleucine degradation
Organism: Ilyobacter polytropus DSM 2926
8 reactions and 6 genes.
The model file names no subsystems; reactions are grouped by the subsystem or pathway that their identifiers have in BiGG, VMH, KEGG or MetaCyc, so a group may be only a fragment of its pathway.

1. L-Isoleucine:2-oxoglutarate aminotransferase (rxn01575_c0), EC 2.6.1.42
   2-Oxoglutarate + L-Isoleucine <-> L-Glutamate + 3MOP  (cytosol)
   Genes: ILYOP_RS08495
   KEGG R02199

2. L-Valine:2-oxoglutarate aminotransferase (rxn00903_c0), EC 2.6.1.42, 2.6.1.6
   2-Oxoglutarate + L-Valine <-> L-Glutamate + 3-Methyl-2-oxobutanoate  (cytosol)
   Genes: ILYOP_RS08495
   KEGG R01214

3. L-Leucine:2-oxoglutarate aminotransferase (rxn00806_c0), EC 2.6.1.42, 2.6.1.6, 2.6.1.67
   2-Oxoglutarate + L-Leucine <-> L-Glutamate + 4MOP  (cytosol)
   Genes: ILYOP_RS08495
   KEGG R01090

4. L-leucine:NAD+ oxidoreductase(deaminating) (rxn00804_c0), EC 1.4.1.9
   H2O + NAD + L-Leucine <-> NADH + NH3 + H+ + 4MOP  (cytosol)
   Genes: ILYOP_RS04970
   KEGG R01088

5. L-Valine:NAD+ oxidoreductase(deaminating) (rxn01045_c0), EC 1.4.1.-, 1.4.1.23, 1.4.1.9
   H2O + NAD + L-Valine <-> NADH + NH3 + H+ + 3-Methyl-2-oxobutanoate  (cytosol)
   Genes: ILYOP_RS04970
   KEGG R01434

6. Methylmalonyl-CoA epimerase (rxn01996_c0), EC 5.1.99.1
   L-methylmalonyl-CoA <-> D-methylmalonyl-CoA  (cytosol)
   Genes: ILYOP_RS13910
   KEGG R02765

7. (R)-Methylmalonyl-CoA CoA-carbonylmutase (rxn00602_c0), EC 5.4.99.2
   L-methylmalonyl-CoA <-> Succinyl-CoA  (cytosol)
   Genes: ILYOP_RS13925
   KEGG R00833

8. acetyl-CoA:propanoyl-CoA 2-C-acetyltransferase (rxn00676_c0), EC 2.3.1.16, 2.3.1.9
   Acetyl-CoA + Propionyl-CoA <-> CoA + 2-Methylacetoacetyl-CoA  (cytosol)
   Genes: ILYOP_RS01475 and ILYOP_RS10765
   KEGG R00927

Genes: ILYOP_RS08495, ILYOP_RS04970, ILYOP_RS13910, ILYOP_RS13925, ILYOP_RS01475, ILYOP_RS10765